# Cardiolipin Biosynthesis CL(12:0/12:0/i-16:0/a-17:0) (SMP0189368)

Organism: Homo sapiens
Category: Metabolite Pathway / Metabolic

## Reactions among these elements
1. Dihydroxyacetone phosphate + NADH => Glycerol 3-phosphate + NAD; catalysed by Glycerol-3-phosphate dehydrogenase [NAD(+)], cytoplasmic (GPD1)
2. Lauroyl-CoA + Glycerol 3-phosphate => Coenzyme A + LysoPA(12:0/0:0); catalysed by Glycerol-3-phosphate acyltransferase (GPAM), glycerol-3-phosphate acyltransferase
3. LysoPA(12:0/0:0) + Lauroyl-CoA => Coenzyme A + PA(12:0/12:0); catalysed by 1-Acyl-sn-glycerol-3-phosphate acyltransferase epsilon

## Proteins
Glycerol-3-phosphate dehydrogenase [NAD(+)], cytoplasmic (GPD1, P21695); 1-Acyl-sn-glycerol-3-phosphate acyltransferase epsilon (AGPAT5, Q9NUQ2); Phosphatidate cytidylyltransferase 2 (CDS2, O95674); CDP-diacylglycerol--glycerol-3-phosphate 3-phosphatidyltransferase, mitochondrial (PGS1, Q32NB8); Phosphatidylglycerophosphatase and protein-tyrosine phosphatase 1 (PTPMT1, Q8WUK0); Cardiolipin synthase (CRLS1, Q9UJA2); Glycerol-3-phosphate acyltransferase

## Genes in the diagram
GPAM

## Metabolites
CDP-DG(12:0/12:0); CDP-DG(i-16:0/a-17:0); Coenzyme A; Cytidine monophosphate; Cytidine triphosphate; Dihydroxyacetone phosphate; Glycerol 3-phosphate; Hydrogen Ion; Lauroyl-CoA; LysoPA(12:0/0:0); NAD; NADH; PA(12:0/12:0); PG(16:0/16:0); PGP(12:0/12:0); Phosphate; Pyrophosphate; Water

## Description
Cardiolipin (CL) is an important component of the inner mitochondrial membrane where it constitutes about 20% of the total lipid composition. It is essential for the optimal function of numerous enzymes that are involved in mitochondrial energy metabolism (Wikipedia). Cardiolipin biosynthesis occurs mainly in the mitochondria, but there also exists an alternative synthesis route for CDP-diacylglycerol that takes place in the endoplasmic reticulum. This second route may supplement this pathway. All membrane-localized enzymes are coloured dark green in the image. First, dihydroxyacetone phosphate (or glycerone phosphate) from glycolysis is used by the cytosolic enzyme glycerol-3-phosphate dehydrogenase [NAD(+)] to synthesize sn-glycerol 3-phosphate. Second, the mitochondrial outer membrane enzyme glycerol-3-phosphate acyltransferase esterifies an acyl-group to the sn-1 position of sn-glycerol 3-phosphate to form 1-acyl-sn-glycerol 3-phosphate (lysophosphatidic acid or LPA). Third, the enzyme 1-acyl-sn-glycerol-3-phosphate acyltransferase converts LPA into phosphatidic acid (PA or 1,2-diacyl-sn-glycerol 3-phosphate) by esterifying an acyl-group to the sn-2 position of the glycerol backbone. PA is then transferred to the inner mitochondrial membrane to continue cardiolipin synthesis. Fourth, magnesium-dependent phosphatidate cytidylyltransferase catalyzes the conversion of PA into CDP-diacylglycerol. Fifth, CDP-diacylglycerol--glycerol-3-phosphate 3-phosphatidyltransferase synthesizes phosphatidylglycerophosphate (PGP). Sixth, phosphatidylglycerophosphatase and protein-tyrosine phosphatase dephosphorylates PGP to form phosphatidylglycerol (PG). Last, cardiolipin synthase catalyzes the synthesis of cardiolipin by transferring a phosphatidyl group from a second CDP-diacylglycerol to PG. It requires a divalent metal cation cofactor.

## References
PMID 16678169, PMID 21173190, PMID 22409430, PMID 16460752, PMID 24549054, PMID 7772607, PMID 14702039, PMID 17974005